Vitamin B6 metabolism in [Clostridium] sp. CAG:307 (metagenomic species pangenome msp_0527)
Subsystem of Gut microbiome atlas model msp_0527, a genome-scale metabolic model of [Clostridium] sp. CAG:307 (metagenomic species pangenome msp_0527). It holds 5 reactions.
The model file names no subsystems; reactions are grouped by the subsystem or pathway that their identifiers have in BiGG, VMH, KEGG or MetaCyc, so a group may be only a fragment of its pathway.

1. O-Phospho-4-hydroxy-L-threonine:2-oxoglutarate aminotransferase (rxn03445), EC 2.6.1.52
   2-Oxoglutarate + 4-(Phosphonooxy)-threonine <=> L-Glutamate + 2-Oxo-3-hydroxy-4-phosphobutanoate  (cytosol)

2. O-Phospho-4-hydroxy-L-threonine phospho-lyase (adding water) (rxn03446), EC 4.2.3.1
   H2O + 4-(Phosphonooxy)-threonine => Phosphate + H+ + 4-Hydroxy-L-threonine  (cytosol)

3. NAD-dependent threonine 4-phosphate dehydrogenase (rxn03951), EC 1.1.1.262
   NAD + 4-(Phosphonooxy)-threonine <=> NADH + H+ + 2-Amino-3-oxo-4-phosphonooxybutyrate  (cytosol)

4. rxn05116
   H+ + 2-Amino-3-oxo-4-phosphonooxybutyrate => CO2 + 3-Amino-2-oxopropyl phosphate  (cytosol)

5. rxn05144
   L-Glutamine + Glyceraldehyde3-phosphate + D-Ribulose5-phosphate => 3 H2O + Phosphate + Pyridoxal phosphate + L-Glutamate + 2 H+  (cytosol)